Genome-scale model of Yarrowia lipolytica W29 (yhong075-sketch/iyali26_gem): Transport, ER membrane to Golgi membrane
Organism: Yarrowia lipolytica
5 reactions.

reaction | equation | compartment | EC | gene rule | PMID
R1795: diglyceride transport, ER membrane-Golgi membrane | diglyceride [endosomal membrane] => diglyceride [Golgi membrane] | several | - | - | - Closed in the default model.
R1796: phosphatidate transport, ER membrane-Golgi membrane | phosphatidate [endosomal membrane] <=> phosphatidate [Golgi membrane] | several | - | - | -
R1797: 1-phosphatidyl-1D-myo-inositol transport, ER membrane-Golgi membrane | 1-phosphatidyl-1D-myo-inositol [endosomal membrane] <=> 1-phosphatidyl-1D-myo-inositol [Golgi membrane] | several | - | - | -
R1798: phosphatidyl-L-serine transport, ER membrane-Golgi membrane | phosphatidyl-L-serine [endosomal membrane] <=> phosphatidyl-L-serine [Golgi membrane] | several | - | - | -
R1799: phosphatidylethanolamine transport, Golgi membrane-ER membrane | phosphatidylethanolamine [Golgi membrane] <=> phosphatidylethanolamine [endosomal membrane] | several | - | - | -